AGORA2 Staphylococcus aureus M0944: Arginine and proline metabolism
Organism: Staphylococcus aureus M0944
24 reactions and 25 genes.

1. 5-deoxyadenosine nuclosidase (5DOAN)
   5-Deoxyadenosine + Water => 5-deoxyribose + Adenine  (cytosol)

2. acetylornithine transaminase (ACOTA), EC 2.6.1.11
   N(2)-acetyl-L-ornithine + 2-Oxoglutarate <=> 2-acetamido-5-oxopentanoate + L-glutamate  (cytosol)
   Genes: 1158703.3.91_7.peg
   MetaNetX MNXR30610

3. ornithine transacetylase (ORNTAC), EC 2.3.1.35
   N(2)-acetyl-L-ornithine + L-glutamate <=> N-acetyl-L-glutamate(2-) + Ornithine  (cytosol)
   Genes: 1158703.3.1926_17.peg
   MetaNetX MNXR32051

4. acetylglutamate kinase (ACGK), EC 2.7.2.8
   N-acetyl-L-glutamate(2-) + ATP => N-acetyl-L-gamma-glutamyl phosphate(3-) + ADP  (cytosol)
   Genes: 1158703.3.90_19_1.peg
   MetaNetX MNXR382

5. ornithine transaminase (ORNTA), EC 2.6.1.13
   2-Oxoglutarate + Ornithine => L-Glutamate 5-semialdehyde + L-glutamate  (cytosol)
   Genes: U3S_RS03530
   MetaNetX MNXR32050

6. Adenosylmethionine Decarboxylase (ADMDC), EC 4.1.1.50
   S-Adenosyl-L-methionine + proton => S-Adenosylmethioninamine + Carbon dioxide  (cytosol)
   Rhea 15984; KEGG R00178; MetaNetX MNXR95455

7. allophanate hydrolase (ALPHNH), EC 3.5.1.54
   Allophanate + Water + 3 proton => 2 Carbon dioxide + 2 Ammonium  (cytosol)
   Genes: (U3S_RS06240 or U3S_RS10775) and (U3S_RS06235 or U3S_RS10780)
   MetaNetX MNXR81667

8. amidase (AMID), EC 3.5.1.4
   4-Guanidinobutanamide + Water => 4-Guanidinobutanoate + Ammonium  (cytosol)
   Genes: U3S_RS13440
   MetaNetX MNXR81677

9. amidase (AMID2), EC 3.5.1.4
   Water + 2-Phenylacetamide => Ammonium + phenylacetate  (cytosol)
   Genes: U3S_RS13440
   MetaNetX MNXR81678

10. amidase (AMID4), EC 3.5.1.4
   Acetamide + Water => Acetate + Ammonium  (cytosol)
   Genes: U3S_RS13440
   MetaNetX MNXR81680

11. amidase (AMID5), EC 3.5.1.4
   Acrylamide + Water => acrylate + Ammonium  (cytosol)
   Genes: U3S_RS13440
   MetaNetX MNXR81681

12. Arginine deiminase (ARGDA), EC 3.5.3.6
   L-arginine + Water => L-citrulline + Ammonium  (cytosol)
   Genes: U3S_RS16710
   MetaNetX MNXR81722

13. arginine decarboxylase (ARGDC), EC 4.1.1.19
   L-arginine + proton => agmatinium(2+) + Carbon dioxide  (cytosol)
   Genes: U3S_RS04970
   MetaNetX MNXR778

14. agmatinase (AGMT), EC 3.5.3.11
   agmatinium(2+) + Water => Putrescine + Urea  (cytosol)
   MetaNetX MNXR558

15. urease (UREA), EC 3.5.1.5
   Water + 2 proton + Urea => Carbon dioxide + 2 Ammonium  (cytosol)
   Genes: (U3S_RS14795 and U3S_RS14805 and U3S_RS14800) or (U3S_RS14825 and U3S_RS14810 and U3S_RS14820 and U3S_RS14815)
   MetaNetX MNXR84402

16. Carbamate kinase (CBMKr), EC 2.7.2.2
   ATP + Carbon dioxide + Ammonium <=> ADP + Carbamoyl phosphate + 2 proton  (cytosol)
   Genes: U3S_RS16695 or U3S_RS08140
   MetaNetX MNXR81878

17. L-Erythro-4-Hydroxyglutamate:2-Oxoglutarate Aminotransferase (EHGLAT), EC 2.6.1.1
   2-Oxoglutarate + erythro-4-hydroxy-L-glutamate(1-) => 4-hydroxy-2-oxoglutarate(2-) + L-glutamate  (cytosol)
   Genes: U3S_RS13055
   MetaNetX MNXR33771

18. methylthioadenosine nucleosidase (MTAN), EC 3.2.2.16
   5-Methylthioadenosine + Water => 5-Methylthio-D-ribose + Adenine  (cytosol)
   Genes: U3S_RS10720 and U3S_RS10720
   MetaNetX MNXR3638

19. Nitric Oxide Synthase (Intermediate Forming) (NOS1), EC 1.14.13.39
   L-arginine + proton + Nicotinamide adenine dinucleotide phosphate - reduced + O2 => Water + Nicotinamide adenine dinucleotide phosphate + N-(omega)-Hydroxyarginine  (cytosol)
   Genes: U3S_RS12935
   MetaNetX MNXR102006

20. N-(omega)-Hydroxyarginine,NADPH:oxygen oxidoreductase (nitric-oxide-forming) (NWHARGOX), EC 1.14.13.165
   Nicotinamide adenine dinucleotide phosphate - reduced + 2 N-(omega)-Hydroxyarginine + 2 O2 => 2 L-citrulline + 2 Water + proton + Nicotinamide adenine dinucleotide phosphate + 2 Nitric oxide  (cytosol)
   Genes: U3S_RS12935
   MetaNetX MNXR79457

21. L-ProlineNADP+ 5-oxidoreductase (P5CRyr), EC 1.5.1.2
   Nicotinamide adenine dinucleotide phosphate + L-proline <=> 1-Pyrroline-5-carboxylate + 2 proton + Nicotinamide adenine dinucleotide phosphate - reduced  (cytosol)
   Genes: U3S_RS10240
   MetaNetX MNXR7299

22. L-ProlineNAD+ 5-Oxidoreductase (PRO1x), EC 1.5.1.2, 1.5.99.8
   Nicotinamide adenine dinucleotide + L-proline => 1-Pyrroline-5-carboxylate + 2 proton + Nicotinamide adenine dinucleotide - reduced  (cytosol)
   Genes: U3S_RS10240
   Rhea 14108; KEGG R01248; MetaNetX MNXR102303

23. Proline Dehydrogenase (PROD2), EC 1.5.-.-, 1.5.99.8
   Flavin adenine dinucleotide oxidized + L-proline => 1-Pyrroline-5-carboxylate + Flavin adenine dinucleotide reduced + proton  (cytosol)
   Genes: U3S_RS11635
   KEGG R10507; MetaNetX MNXR103187

24. Proline dehydrogenase (trans-4-Hydroxy-L-proline) (PROD3), EC 1.5.99.8
   trans-4-hydroxy-L-proline + Flavin adenine dinucleotide oxidized <=> L-1-Pyrroline-3-hydroxy-5-carboxylate + Flavin adenine dinucleotide reduced + proton  (cytosol)
   Genes: U3S_RS11635
   MetaNetX MNXR85051